gamma-linolenate biosynthesis II (animals) in an organism or community that the file does not name
Subsystem of filtered-Reactions.tbl (DriesClose/Validation-PaRMMoSaHN), a genome-scale metabolic model of an organism or community that the file does not name. It holds 33 reactions.

1. Butanoate:CoA ligase (AMP-forming), EC 6.2.1.3
   ATP + CoA + Butyrate -> H+ + AMP + PPi + Butyryl-CoA  (cytosol)
   KEGG R01176; MetaNetX MNXR106852

2. Palmitate:CoA ligase (AMP-forming), EC 6.2.1.3
   ATP + CoA + Palmitate -> H+ + AMP + PPi + Palmitoyl-CoA  (cytosol)
   KEGG R01280; MetaNetX MNXR99153

3. FACOAL140(ISO), EC 6.2.1.3
   ATP + CoA + fa1 -> AMP + PPi + fa1coa  (cytosol)

4. FACOAL150(anteiso), EC 6.2.1.3
   ATP + CoA + fa4 -> AMP + PPi + fa4coa  (cytosol)

5. FACOAL150(ISO), EC 6.2.1.3
   ATP + CoA + fa3 -> AMP + PPi + fa3coa  (cytosol)

6. FACOAL160(ISO), EC 6.2.1.3
   ATP + CoA + fa6 -> AMP + PPi + fa6coa  (cytosol)

7. FACOAL170(anteiso), EC 6.2.1.3
   ATP + CoA + fa12 -> AMP + PPi + fa12coa  (cytosol)

8. FACOAL170(ISO), EC 6.2.1.3
   ATP + CoA + fa11 -> AMP + PPi + fa11coa  (cytosol)

9. acyl-coenzyme A ligase, EC 6.2.1.3
   ATP + CoA + Myristic acid -> H+ + AMP + PPi + Myristoyl-CoA  (cytosol)

10. fatty-acid-CoA ligase (decanoate transport via vectoral Co-A coupling), EC 6.2.1.3
   ATP [cytosol] + CoA [cytosol] + H+ [extracellular space] + Decanoate [extracellular space] -> 2 H+ [cytosol] + AMP [cytosol] + PPi [cytosol] + Decanoyl-CoA [cytosol]

11. fatty-acid-CoA ligase (dodecanoate transport via vectoral Co-A coupling), EC 6.2.1.3
   ATP [cytosol] + CoA [cytosol] + H+ [extracellular space] + ddca [extracellular space] -> 2 H+ [cytosol] + AMP [cytosol] + PPi [cytosol] + Lauroyl-CoA [cytosol]

12. fatty-acid-CoA ligase (tetradecanoate transport via vectoral Co-A coupling), EC 6.2.1.3
   ATP [cytosol] + CoA [cytosol] + H+ [extracellular space] + Myristic acid [extracellular space] -> 2 H+ [cytosol] + AMP [cytosol] + PPi [cytosol] + Myristoyl-CoA [cytosol]

13. fatty-acid-CoA ligase (tetradecenoate transport via vectoral Co-A coupling), EC 6.2.1.3
   ATP [cytosol] + CoA [cytosol] + H+ [extracellular space] + tetradecenoate [extracellular space] -> H+ [cytosol] + AMP [cytosol] + PPi [cytosol] + Tetradecenoyl-CoA [cytosol]

14. fatty-acid-CoA ligase (hexadecanoate transport via vectoral Co-A coupling), EC 6.2.1.3
   ATP [cytosol] + CoA [cytosol] + H+ [extracellular space] + Palmitate [extracellular space] -> 2 H+ [cytosol] + AMP [cytosol] + PPi [cytosol] + Palmitoyl-CoA [cytosol]

15. fatty-acid-CoA ligase (hexadecenoate transport via vectoral Co-A coupling), EC 6.2.1.3
   ATP [cytosol] + CoA [cytosol] + H+ [extracellular space] + hexadecenoate [extracellular space] -> H+ [cytosol] + AMP [cytosol] + PPi [cytosol] + Hexadecenoyl-CoA [cytosol]

16. fatty-acid-CoA ligase (octadecanoate transport via vectoral Co-A coupling), EC 6.2.1.3
   ATP [cytosol] + CoA [cytosol] + H+ [extracellular space] + ocdca [extracellular space] -> 2 H+ [cytosol] + AMP [cytosol] + PPi [cytosol] + strcoa [cytosol]

17. fatty-acid-CoA ligase (octadecenoate transport via vectoral Co-A coupling), EC 6.2.1.3
   ATP [cytosol] + CoA [cytosol] + H+ [extracellular space] + octadecenoate [extracellular space] -> H+ [cytosol] + AMP [cytosol] + PPi [cytosol] + Octadecenoyl-CoA [cytosol]

18. fatty-acid-CoA ligase (hexanoate transport via vectoral Co-A coupling), EC 6.2.1.3
   ATP [cytosol] + CoA [cytosol] + H+ [extracellular space] + Hexanoate [extracellular space] -> 2 H+ [cytosol] + AMP [cytosol] + PPi [cytosol] + Hexanoyl-CoA [cytosol]

19. fatty-acid-CoA ligase (octanoate transport via vectoral Co-A coupling), EC 6.2.1.3
   ATP [cytosol] + CoA [cytosol] + H+ [extracellular space] + octanoate [extracellular space] -> 2 H+ [cytosol] + AMP [cytosol] + PPi [cytosol] + Octanoyl-CoA [cytosol]

20. octanoyl-CoA ligase, EC 6.2.1.3
   ATP + CoA + octanoate -> H+ + AMP + PPi + Octanoyl-CoA  (cytosol)
   MetaNetX MNXR99205

21. fatty-acid--CoA ligase (octadecynoate), EC 6.2.1.3
   ATP + CoA + octadecynoate -> AMP + PPi + Octadecynoyl-CoA  (cytosol)

22. acyl-coenzyme A ligase, EC 6.2.1.3
   ATP + CoA + ocdca -> H+ + AMP + PPi + strcoa  (cytosol)
   MetaNetX MNXR99164

23. acyl-coenzyme A ligase, EC 6.2.1.3
   ATP + CoA + ddca -> H+ + AMP + PPi + Lauroyl-CoA  (cytosol)
   MetaNetX MNXR120051

24. fatty-acid--CoA ligase (decanoate), peroxisomal, EC 6.2.1.3
   ATP + CoA + Decanoate -> H+ + AMP + PPi + Decanoyl-CoA  (cytosol)
   MetaNetX MNXR118203

25. fatty-acid--CoA ligase (Iso-C16:1), EC 6.2.1.3
   ATP + CoA + Fatty acid (Iso-C16:1) <-> H+ + AMP + PPi + Iso-C16:1 CoA  (cytosol)

26. fatty-acid--CoA ligase (anteiso-C17:1), EC 6.2.1.3
   ATP + CoA + Fatty acid (Anteiso-C17:1) <-> H+ + AMP + PPi + Anteiso-C17:1 CoA  (cytosol)

27. fatty-acid--CoA ligase (Iso-C17:1), EC 6.2.1.3
   ATP + CoA + Fatty acid (Iso-C17:1) <-> H+ + AMP + PPi + Iso-C17:1 CoA  (cytosol)

28. fatty-acid--CoA ligase (Iso-C14:0), EC 6.2.1.3
   ATP + CoA + fa1 -> AMP + PPi + Iso-C14:0 CoA  (cytosol)

29. fatty-acid--CoA ligase (anteiso-C15:0), EC 6.2.1.3
   ATP + CoA + fa4 -> AMP + PPi + Anteiso-C15:0 CoA  (cytosol)

30. fatty-acid--CoA ligase (Iso-C15:0), EC 6.2.1.3
   ATP + CoA + fa3 -> AMP + PPi + Iso-C15:0 CoA  (cytosol)

31. fatty-acid--CoA ligase (Iso-C16:0), EC 6.2.1.3
   ATP + CoA + fa6 -> AMP + PPi + Iso-C16:0 CoA  (cytosol)

32. fatty-acid--CoA ligase (Iso-C17:0), EC 6.2.1.3
   ATP + CoA + fa11 -> AMP + PPi + Iso-C17:0 CoA  (cytosol)

33. acyl coa transferase (c18:1(c9)), EC 6.2.1.3
   ATP + CoA + Oleate -> H+ + AMP + PPi + cis-octadec-9-enoyl-coa  (cytosol)
   MetaNetX MNXR122919